De Novo Triacylglycerol Biosynthesis TG(i-20:0/13:0/i-13:0) (SMP0107335, PW108376)

Organism: Rattus norvegicus
Category: Metabolic

Description:
A triglyceride (TG, triacylglycerol, TAG, or triacylglyceride) is an ester derived from glycerol and three fatty acids. Triglycerides are the main constituents of body fat in humans and other animals, as well as vegetable fat. They are also present in the blood to enable the bidirectional transference of adipose fat and blood glucose from the liver, and are a major component of human skin oils (Wikipedia). De novo biosynthesis of triglycerides is also known as the phosphatidic acid pathway, and it is mainly associated with the liver and adipose tissue. All membrane-localized enzymes are coloured dark green in the image. First, dihydroxyacetone phosphate (or glycerone phosphate) from glycolysis is used by the cytosolic enzyme glycerol-3-phosphate dehydrogenase [NAD(+)] to synthesize sn-glycerol 3-phosphate. Second, the mitochondrial outer membrane enzyme glycerol-3-phosphate acyltransferase esterifies an acyl-group to the sn-1 position of sn-glycerol 3-phosphate to form 1-acyl-sn-glycerol 3-phosphate (lysophosphatidic acid or LPA). The next three steps are localized to the endoplasmic reticulum membrane. The enzyme 1-acyl-sn-glycerol-3-phosphate acyltransferase converts LPA into phosphatidic acid (1,2-diacyl-sn-glycerol 3-phosphate) by esterifying an acyl-group to the sn-2 position of the glycerol backbone. Next, magnesium-dependent phosphatidate phosphatase catalyzes the conversion of phosphatidic acid into diacylglycerol. Last, the enzyme diacylglycerol O-acyltransferase synthesizes triacylglycerol from diacylglycerol and a fatty acyl-CoA.

Steps:
1. NADH + Dihydroxyacetone phosphate + Hydrogen Ion => NAD + Glycerol 3-phosphate; catalysed by Glycerol-3-phosphate dehydrogenase [NAD(+)], cytoplasmic (Gpd1l)
2. Isoeicosanoyl-CoA + Glycerol 3-phosphate => Coenzyme A + LPA(i-20:0/0:0); catalysed by Glycerol-3-phosphate acyltransferase 2, mitochondrial (Gpat2)
3. Transport: LPA(i-20:0/0:0) [Mitochondrial Outer Membrane] => LPA(i-20:0/0:0) [Endoplasmic Reticulum Membrane]
4. LPA(i-20:0/0:0) + Tridecanoyl-CoA => Coenzyme A + PA(i-20:0/13:0); catalysed by 1-acylglycerol-3-phosphate O-acyltransferase 1
5. Water + PA(i-20:0/13:0) => DG(i-20:0/13:0/0:0) + Phosphate; catalysed by Lipin 2
6. DG(i-20:0/13:0/0:0) + Isotridecanoyl-CoA => Coenzyme A + TG(i-20:0/13:0/i-13:0); catalysed by Diacylglycerol O-acyltransferase (Dgat1)

Linked pathways:
Glycolysis via Dihydroxyacetone phosphate

Proteins:
Glycerol-3-phosphate dehydrogenase [NAD(+)] (Gpd1l, D3ZAP9); Glycerol-3-phosphate acyltransferase 2, mitochondrial (Gpat2, D3ZI76); 1-acylglycerol-3-phosphate O-acyltransferase 1; Lipin 2; Diacylglycerol O-acyltransferase 1 (Dgat1, Q9ERM3)

Metabolites:
Coenzyme A; DG(i-20:0/13:0/0:0); Dihydroxyacetone phosphate; Glycerol 3-phosphate; Hydrogen Ion; Isoeicosanoyl-CoA; Isotridecanoyl-CoA; LPA(i-20:0/0:0); NAD; NADH; PA(i-20:0/13:0); Phosphate; TG(i-20:0/13:0/i-13:0); Tridecanoyl-CoA; Water